One subsystem of Path2Models BMID000000142036, a genome-scale metabolic model of Danio rerio: 39 reactions and 36 genes.
The model assigns no subsystems; reactions are grouped by the KEGG pathway of their KEGG reaction, so a group may be only a fragment of its pathway. Arrows are two-way because the pipeline did not curate directions.

1. R08269, EC 1.14.14.1
   Hydroxytamoxifen <=> Endoxifen  (intracellular)
   Genes: cyp3a65

2. R08277, EC 1.14.14.1
   4-hydroxycyclophosphamide <=> 4-Ketocyclophosphamide  (intracellular)
   Genes: cyp3a65

3. R08276, EC 1.14.14.1
   chloroacetaldehyde + Dechloroethylcyclophosphamide <=> cyclophosphamide  (intracellular)
   Genes: cyp3a65

4. R08275, EC 1.14.14.1
   H2O + 4-hydroxycyclophosphamide + NADP(+) <=> H(+) + cyclophosphamide + dioxygen + NADPH  (intracellular)
   Genes: cyp3a65

5. tamoxifen,NADPH:oxygen oxidoreductase (N-oxide-forming), EC 1.14.13.8
   H(+) + H2O + tamoxifen N-oxide + NADP(+) <=> H(+) + tamoxifen + dioxygen + NADPH  (intracellular)
   Genes: fmo5

6. R08271, EC 1.14.14.1
   H2O + NADP(+) + alpha-Hydroxytamoxifen <=> H(+) + tamoxifen + dioxygen + NADPH  (intracellular)
   Genes: cyp3a65

7. R08268, EC 1.14.14.1
   tamoxifen <=> N-Desmethyltamoxifen  (intracellular)
   Genes: cyp3a65

8. R08274, EC 1.14.14.1
   H2O + NADP(+) + alpha-Hydroxy-N-desmethyltamoxifen <=> H(+) + dioxygen + NADPH + N-Desmethyltamoxifen  (intracellular)
   Genes: cyp3a65

9. R08272, EC 1.14.14.1
   N-Desmethyltamoxifen <=> N,N-Didesmethyltamoxifen  (intracellular)
   Genes: cyp3a65

10. R08294, EC 1.14.14.1
   H2O + NADP(+) + 3-Hydroxylidocaine <=> H(+) + dioxygen + NADPH + Lidocaine  (intracellular)
   Genes: cyp3a65

11. R08293, EC 1.14.14.1
   Lidocaine <=> Monoethylglycinexylidide  (intracellular)
   Genes: cyp3a65

12. R08285, EC 1.14.14.1
   H2O + NADP(+) + 4-Hydroxyifosfamide <=> H(+) + dioxygen + ifosfamide + NADPH  (intracellular)
   Genes: cyp3a65

13. R08286, EC 1.14.14.1
   chloroacetaldehyde + Dechloroethylcyclophosphamide <=> ifosfamide  (intracellular)
   Genes: cyp3a65

14. R08287, EC 1.14.14.1
   chloroacetaldehyde + 2-Dechloroethylifosfamide <=> ifosfamide  (intracellular)
   Genes: cyp3a65

15. R08312, EC 1.14.14.1
   H2O + NADP(+) + Carbamazepine-10,11-epoxide <=> H(+) + dioxygen + carbamazepine + NADPH  (intracellular)
   Genes: cyp3a65

16. R08313, EC 1.14.14.1
   H2O + NADP(+) + 3-Hydroxycarbamazepine <=> H(+) + dioxygen + carbamazepine + NADPH  (intracellular)
   Genes: cyp3a65

17. Citalopram:oxygen oxidoreductase(deaminating)(flavin-containing), EC 1.4.3.4
   H2O + dioxygen + Citalopram <=> hydrogen peroxide + Citalopram aldehyde + dimethylaminium  (intracellular)
   Genes: maoa or si:ch211-127i16.2

18. Demethylcitalopram:oxygen oxidoreductase(deaminating)(flavin-containing), EC 1.4.3.4
   H2O + dioxygen + Demethylcitalopram <=> hydrogen peroxide + methylammonium + Citalopram aldehyde  (intracellular)
   Genes: maoa or si:ch211-127i16.2

19. didemethylcitalopram:oxygen oxidoreductase(deaminating)(flavin-containing), EC 1.4.3.4
   H2O + dioxygen + Didemethylcitalopram <=> NH4(+) + hydrogen peroxide + Citalopram aldehyde  (intracellular)
   Genes: maoa or si:ch211-127i16.2

20. citalopram aldehyde:oxygen oxidoreductase, EC 1.2.3.1
   H2O + Citalopram aldehyde + dioxygen <=> H(+) + hydrogen peroxide + Citalopram propionic acid  (intracellular)
   Genes: aox6 or aox5

21. R08303, EC 1.14.14.1
   H(+) + dioxygen + felbamate + NADPH <=> p-Hydroxyfelbamate + H2O + NADP(+)  (intracellular)
   Genes: cyp3a65

22. carboxyphosphamide:NADP+ oxidoreductase, EC 1.2.1.5
   H2O + Aldophosphamide + NADP(+) <=> H(+) + H(+) + NADPH + Carboxyphosphamide  (intracellular)
   Genes: aldh3b1 or aldh1a3

23. carboxyphosphamide:NAD+ oxidoreductase, EC 1.2.1.5
   H2O + Aldophosphamide + NAD(+) <=> H(+) + H(+) + NADH(2-) + Carboxyphosphamide  (intracellular)
   Genes: aldh3b1 or aldh1a3

24. alcophosphamide:NAD+ oxidoreductase, EC 1.1.1.1
   H(+) + NADH(2-) + Aldophosphamide <=> Alcophosphamide + NAD(+)  (intracellular)
   Genes: adh5

25. 2-phenyl-1,3-propanediol monocarbamate:NAD+ oxidoreductase, EC 1.1.1.1
   H(+) + NADH(2-) + 3-Carbamoyl-2-phenylpropionaldehyde <=> 2-Phenyl-1,3-propanediol monocarbamate + NAD(+)  (intracellular)
   Genes: adh5

26. 4-hydroxy-5-phenyltetrahydro-1,3-oxazin-2-one:NAD+ oxidoreductase, EC 1.1.1.1
   H(+) + NADH(2-) + 5-Phenyl-1,3-oxazinane-2,4-dione <=> 4-Hydroxy-5-phenyltetrahydro-1,3-oxazin-2-one + NAD(+)  (intracellular)
   Genes: adh5

27. 3-carbamoyl-2-phenylpropionaldehyde:NAD+ oxidoreductase, EC 1.2.1.5
   H2O + 3-Carbamoyl-2-phenylpropionaldehyde + NAD(+) <=> H(+) + H(+) + NADH(2-) + 3-Carbamoyl-2-phenylpropionic acid  (intracellular)
   Genes: aldh3b1 or aldh1a3

28. R08304, EC 1.14.14.1
   H2O + NADP(+) + 2-Hydroxyfelbamate <=> H(+) + dioxygen + felbamate + NADPH  (intracellular)
   Genes: cyp3a65

29. R08264, EC 1.14.14.1
   H2O + an oxidized flavoprotein + formaldehyde + Norcodeine <=> codeine(1+) + a reduced flavoprotein + dioxygen  (intracellular)
   Genes: cyp3a65

30. R08261, EC 2.4.1.17
   H(+) + Codeine-6-glucuronide + UDP <=> codeine(1+) + UDP-alpha-D-glucuronate(3-)  (intracellular)
   Genes: ugt2b3 or ugt2a1 or 100148803 or ugt1ab or ugt2a2 or ugt5g1 or ugt1a1 or ugt2b6

31. R08262, EC 2.4.1.17
   H(+) + UDP + Morphine-3-glucuronide <=> morphine(1+) + UDP-alpha-D-glucuronate(3-)  (intracellular)
   Genes: ugt2b3 or ugt2a1 or 100148803 or ugt1ab or ugt2a2 or ugt5g1 or ugt1a1 or ugt2b6

32. R08263, EC 2.4.1.17
   H(+) + UDP + Morphine-6-glucuronide <=> morphine(1+) + UDP-alpha-D-glucuronate(3-)  (intracellular)
   Genes: ugt2b3 or ugt2a1 or 100148803 or ugt1ab or ugt2a2 or ugt5g1 or ugt1a1 or ugt2b6

33. 4-glutathionyl cyclophosphamide hydrolase, EC 2.5.1.18
   H2O + 4-Glutathionyl cyclophosphamide <=> Aldophosphamide + glutathione  (intracellular)
   Genes: gsta.2 or gstm.1 or gstt1b or gsta.1 or mgst3a or mgst1.2 or gstk1 or gsto1 or mgst1.1 or gsto2 or gstp1.1 or gstt1a or gstr or mgst3b or gstm.3 or gstm.2 or mgst2 or gstp1.2 or gsta3

34. R08339, EC 1.14.14.1
   2-Ethylidene-1,5-dimethyl-3,3-diphenylpyrrolidine <=> Methadone  (intracellular)
   Genes: cyp3a65

35. R08341, EC 1.14.14.1
   LAAM <=> nor-LAAM  (intracellular)
   Genes: cyp3a65

36. R08342, EC 1.14.14.1
   nor-LAAM <=> dinor-LAAM  (intracellular)
   Genes: cyp3a65

37. R08343, EC 1.14.14.1
   Citalopram <=> Demethylcitalopram  (intracellular)
   Genes: cyp3a65

38. R08318, EC 1.14.14.1
   2-Hydroxycarbamazepine <=> 2-Hydroxyiminostilbene  (intracellular)
   Genes: cyp3a65

39. R08340, EC 1.14.14.1
   2-Ethylidene-1,5-dimethyl-3,3-diphenylpyrrolidine <=> 2-Ethyl-5-methyl-3,3-diphenyl-1-pyrroline  (intracellular)
   Genes: cyp3a65

Genes: aldh3b1, aldh1a3, fmo5, cyp3a65, gsta.2, gstm.1, gstt1b, gsta.1, mgst3a, mgst1.2, gstk1, gsto1, mgst1.1, gsto2, gstp1.1, gstt1a, gstr, mgst3b, gstm.3, gstm.2, mgst2, gstp1.2, gsta3, adh5, ugt2b3, ugt2a1, 100148803, ugt1ab, ugt2a2, ugt5g1, ugt1a1, ugt2b6, maoa, si:ch211-127i16.2, aox6, aox5

Subsystem: Drug metabolism - cytochrome P450